A KEGG organism pathway
Organism: Staphylococcus aureus subsp. aureus ST398 (MRSA) (Prokaryotes > Bacteria > Bacilli > Staphylococcus)
Derived from the reference map by orthology, which does not show that the pathway is active here.

Reactions
* Catechol => 2-Hydroxymuconate semialdehyde. Catechol + Oxygen <=> 2-Hydroxymuconate semialdehyde (R00816, EC 1.13.11.2). Catalysed by catechol 2,3-dioxygenase: SAPIG1192, SAPIG2574.
* 2-Hydroxymuconate <=> gamma-Oxalocrotonate (R03966, EC 5.3.2.6). Catalysed by 4-oxalocrotonate tautomerase: SAPIG1364.
* Acetaldehyde => Acetyl-CoA. Acetaldehyde + CoA + NAD+ <=> Acetyl-CoA + NADH + H+ (R00228, EC 1.2.1.10). Catalysed by acetaldehyde dehydrogenase / alcohol dehydrogenase: SAPIG0162.
* 4-Methylcatechol => 2-Hydroxy-5-methyl-cis,cis-muconic semialdehyde. 4-Methylcatechol + Oxygen <=> 2-Hydroxy-5-methyl-cis,cis-muconic semialdehyde (R05295, EC 1.13.11.2). Catalysed by catechol 2,3-dioxygenase: SAPIG1192, SAPIG2574.
* 2-Hydroxy-5-methyl-cis,cis-muconate <=> 2-Oxo-5-methyl-cis-muconate (R05389, EC 5.3.2.6). Catalysed by 4-oxalocrotonate tautomerase: SAPIG1364.
* 2,3-Dihydroxytoluene => 2-Hydroxy-6-keto-2,4-heptadienoate. 2,3-Dihydroxytoluene + Oxygen <=> 2-Hydroxy-6-keto-2,4-heptadienoate (R04089, EC 1.13.11.2). Catalysed by catechol 2,3-dioxygenase: SAPIG1192, SAPIG2574.
* 3-Vinylcatechol => 2-Hydroxy-6-oxoocta-2,4,7-trienoate. 3-Vinylcatechol + Oxygen <=> 2-Hydroxy-6-oxoocta-2,4,7-trienoate (R05404, EC 1.13.11.2). Catalysed by catechol 2,3-dioxygenase: SAPIG1192, SAPIG2574.
* 1-Hydroxymethylnaphthalene => 1-Naphthaldehyde. 1-Hydroxymethylnaphthalene + NAD+ <=> 1-Naphthaldehyde + NADH + H+ (R06917, EC 1.1.1.1). Catalysed by acetaldehyde dehydrogenase / alcohol dehydrogenase: SAPIG0162; alcohol dehydrogenase, propanol-preferring: SAPIG0686.
* (2-Naphthyl)methanol => 2-Naphthaldehyde. (2-Naphthyl)methanol + NAD+ <=> 2-Naphthaldehyde + NADH + H+ (R06927, EC 1.1.1.1). Catalysed by acetaldehyde dehydrogenase / alcohol dehydrogenase: SAPIG0162; alcohol dehydrogenase, propanol-preferring: SAPIG0686.

Name of this pathway: Degradation of aromatic compounds - Staphylococcus aureus subsp. aureus ST398 (MRSA)
KEGG pathway sug01220
Class: Pathway map

Microorganisms are known to be capable of degrading diverse chemical substances including man-made chemicals in the environment that are mostly aromatic compounds. This diagram illustrates combination patterns of reaction modules for biodegradation of aromatic compounds, consisting of three main types of ring dihydroxylation modules, followed by meta- or ortho-cleavage modules, together with an optional preprocessing module for converting methyl group to carboxyl group on the aromatic ring.
